ecModel (SysBioChalmers/EnzymeConstrained_humanModels): Transport reactions (part 6 of 14)
Organism: Homo sapiens
3089 reactions and 315 genes.

reaction | equation | compartment | EC | gene rule | PMID
HMR_5893 | arginine [cytosol] + Na+ [extracellular] + threonine [extracellular] -> arginine [extracellular] + Na+ [cytosol] + threonine [cytosol] | several | - | SLC7A6 | -
(reversible) | glycine [extracellular] + threonine [cytosol] -> glycine [cytosol] + threonine [extracellular] | several | - | SLC7A5 or SLC3A2 | -
HMR_5894 | Na+ [extracellular] + ornithine [cytosol] + threonine [extracellular] -> Na+ [cytosol] + ornithine [extracellular] + threonine [cytosol] | several | - | SLC7A6 | -
(reversible) | alanine [extracellular] + threonine [cytosol] -> alanine [cytosol] + threonine [extracellular] | several | - | SLC7A5 | -
HMR_5895 | histidine [cytosol] + Na+ [extracellular] + threonine [extracellular] -> histidine [extracellular] + Na+ [cytosol] + threonine [cytosol] | several | - | SLC7A6 | -
(reversible) | glutamine [extracellular] + threonine [cytosol] -> glutamine [cytosol] + threonine [extracellular] | several | - | SLC7A5 or SLC3A2 | -
HMR_5896 | citrulline [cytosol] + Na+ [extracellular] + threonine [extracellular] -> citrulline [extracellular] + Na+ [cytosol] + threonine [cytosol] | several | - | SLC7A6 | -
(reversible) | serine [extracellular] + threonine [cytosol] -> serine [cytosol] + threonine [extracellular] | several | - | SLC7A5 | -
(reversible) | threonine [extracellular] + tryptophan [cytosol] -> threonine [cytosol] + tryptophan [extracellular] | several | - | SLC7A5 or ABCA1 | -
(reversible) | methionine [extracellular] + threonine [cytosol] -> methionine [cytosol] + threonine [extracellular] | several | - | SLC7A5 | -
(reversible) | threonine [extracellular] + tyrosine [cytosol] -> threonine [cytosol] + tyrosine [extracellular] | several | - | SLC7A5 or SLC4A5 | -
(reversible) | cysteine [extracellular] + threonine [cytosol] -> cysteine [cytosol] + threonine [extracellular] | several | - | SLC7A5 | -
(reversible) | threonine [extracellular] + valine [cytosol] -> threonine [cytosol] + valine [extracellular] | several | - | SLC7A5 | -
(reversible) | leucine [extracellular] + threonine [cytosol] -> leucine [cytosol] + threonine [extracellular] | several | - | SLC7A5 | -
(reversible) | asparagine [extracellular] + threonine [cytosol] -> asparagine [cytosol] + threonine [extracellular] | several | - | SLC7A5 | -
(reversible) | homoserine [extracellular] + threonine [cytosol] -> homoserine [cytosol] + threonine [extracellular] | several | - | SLC7A5 | -
(reversible) | isoleucine [extracellular] + threonine [cytosol] -> isoleucine [cytosol] + threonine [extracellular] | several | - | SLC7A5 | -
HMR_5529 | tryptophan [cytosol] + valine [extracellular] -> tryptophan [extracellular] + valine [cytosol] | several | - | SLC7A5 or ABCA1 | -
HMR_5668 | Na+ [extracellular] + tryptophan [extracellular] + tyrosine [cytosol] -> Na+ [cytosol] + tryptophan [cytosol] + tyrosine [extracellular] | several | - | SLC7A6 or SLC7A5 | -
HMR_5080 | tryptophan [cytosol] -> tryptophan [extracellular] | several | - | SLC7A5 or SLC36A1 or SLC7A1 or SLC43A2 | -
HMR_5673 | Na+ [extracellular] + tryptophan [extracellular] + valine [cytosol] -> Na+ [cytosol] + tryptophan [cytosol] + valine [extracellular] | several | - | SLC7A6 or SLC7A5 | -
HMR_5524 | tryptophan [cytosol] + tyrosine [extracellular] -> tryptophan [extracellular] + tyrosine [cytosol] | several | - | SLC7A5 | -
HMR_5853 | arginine [cytosol] + Na+ [extracellular] + tryptophan [extracellular] -> arginine [extracellular] + Na+ [cytosol] + tryptophan [cytosol] | several | - | SLC7A6 | -
HMR_5697 | Na+ [extracellular] + tryptophan [cytosol] + tyrosine [extracellular] -> Na+ [cytosol] + tryptophan [extracellular] + tyrosine [cytosol] | several | - | SLC7A6 | -
HMR_5854 | Na+ [extracellular] + ornithine [cytosol] + tryptophan [extracellular] -> Na+ [cytosol] + ornithine [extracellular] + tryptophan [cytosol] | several | - | SLC7A6 | -
HMR_5772 | Na+ [extracellular] + tryptophan [cytosol] + valine [extracellular] -> Na+ [cytosol] + tryptophan [extracellular] + valine [cytosol] | several | - | SLC7A6 | -
HMR_5856 | citrulline [cytosol] + Na+ [extracellular] + tryptophan [extracellular] -> citrulline [extracellular] + Na+ [cytosol] + tryptophan [cytosol] | several | - | SLC7A6 | -
Transport of 3-Hydroxy-L-Kynurenine | tryptophan [cytosol] + 3-hydroxy-L-kynurenine [extracellular] -> 3-hydroxy-L-kynurenine [cytosol] + tryptophan [extracellular] | several | - | SLC7A5 | -
Transport of 3-Hydroxy-L-Kynurenine (reversible) | 3-hydroxy-L-kynurenine [cytosol] + tryptophan [extracellular] -> tryptophan [cytosol] + 3-hydroxy-L-kynurenine [extracellular] | several | - | SLC7A5 | -
(reversible) | glycine [extracellular] + tryptophan [cytosol] -> glycine [cytosol] + tryptophan [extracellular] | several | - | SLC7A5 | -
(reversible) | tryptophan [extracellular] -> tryptophan [cytosol] | several | - | SLC7A5 or SLC36A1 or SLC7A1 or SLC43A2 | -
(reversible) | alanine [extracellular] + tryptophan [cytosol] -> alanine [cytosol] + tryptophan [extracellular] | several | - | SLC7A5 | -
(reversible) | tryptophan [extracellular] + tyrosine [cytosol] -> tryptophan [cytosol] + tyrosine [extracellular] | several | - | SLC7A5 | -
(reversible) | serine [extracellular] + tryptophan [cytosol] -> serine [cytosol] + tryptophan [extracellular] | several | - | SLC7A5 | -
(reversible) | tryptophan [extracellular] + valine [cytosol] -> tryptophan [cytosol] + valine [extracellular] | several | - | SLC7A5 or ABCA1 | -
(reversible) | methionine [extracellular] + tryptophan [cytosol] -> methionine [cytosol] + tryptophan [extracellular] | several | - | SLC7A5 | -
(reversible) | cysteine [extracellular] + tryptophan [cytosol] -> cysteine [cytosol] + tryptophan [extracellular] | several | - | SLC7A5 | -
HMR_5546 | tyrosine [cytosol] + valine [extracellular] -> tyrosine [extracellular] + valine [cytosol] | several | - | SLC7A5 | -
HMR_5703 | Na+ [extracellular] + tyrosine [extracellular] + valine [cytosol] -> Na+ [cytosol] + tyrosine [cytosol] + valine [extracellular] | several | - | SLC7A6 | -
HMR_5774 | Na+ [extracellular] + tyrosine [cytosol] + valine [extracellular] -> Na+ [cytosol] + tyrosine [extracellular] + valine [cytosol] | several | - | SLC7A6 | -
HMR_5862 | lysine [cytosol] + Na+ [extracellular] + tyrosine [extracellular] -> lysine [extracellular] + Na+ [cytosol] + tyrosine [cytosol] | several | - | SLC7A6 | -
(reversible) | glycine [extracellular] + tyrosine [cytosol] -> glycine [cytosol] + tyrosine [extracellular] | several | - | SLC7A5 | -
HMR_5863 | arginine [cytosol] + Na+ [extracellular] + tyrosine [extracellular] -> arginine [extracellular] + Na+ [cytosol] + tyrosine [cytosol] | several | - | SLC7A6 | -
(reversible) | alanine [extracellular] + tyrosine [cytosol] -> alanine [cytosol] + tyrosine [extracellular] | several | - | SLC7A5 | -
HMR_5864 | Na+ [extracellular] + ornithine [cytosol] + tyrosine [extracellular] -> Na+ [cytosol] + ornithine [extracellular] + tyrosine [cytosol] | several | - | SLC7A6 | -
(reversible) | glutamine [extracellular] + tyrosine [cytosol] -> glutamine [cytosol] + tyrosine [extracellular] | several | - | SLC7A5 | -
HMR_5866 | citrulline [cytosol] + Na+ [extracellular] + tyrosine [extracellular] -> citrulline [extracellular] + Na+ [cytosol] + tyrosine [cytosol] | several | - | SLC7A6 | -
(reversible) | serine [extracellular] + tyrosine [cytosol] -> serine [cytosol] + tyrosine [extracellular] | several | - | SLC7A5 | -
(reversible) | tyrosine [extracellular] -> tyrosine [cytosol] | several | - | SLC7A5 or SLC36A1 or SLC7A1 or SLC43A2 | -
(reversible) | methionine [extracellular] + tyrosine [cytosol] -> methionine [cytosol] + tyrosine [extracellular] | several | - | SLC7A5 | -
(reversible) | tyrosine [extracellular] + valine [cytosol] -> tyrosine [cytosol] + valine [extracellular] | several | - | SLC7A5 | -
(reversible) | cysteine [extracellular] + tyrosine [cytosol] -> cysteine [cytosol] + tyrosine [extracellular] | several | - | SLC7A5 | -
(reversible) | leucine [extracellular] + tyrosine [cytosol] -> leucine [cytosol] + tyrosine [extracellular] | several | - | SLC7A5 | -
(reversible) | asparagine [extracellular] + tyrosine [cytosol] -> asparagine [cytosol] + tyrosine [extracellular] | several | - | SLC7A5 | -
HMR_5887 | lysine [cytosol] + Na+ [extracellular] + valine [extracellular] -> lysine [extracellular] + Na+ [cytosol] + valine [cytosol] | several | - | SLC7A6 | -
HMR_5089 | valine [cytosol] -> valine [extracellular] | several | - | SLC7A5 or SLC36A1 or SLC7A1 or SLC43A2 | -
HMR_5888 | arginine [cytosol] + Na+ [extracellular] + valine [extracellular] -> arginine [extracellular] + Na+ [cytosol] + valine [cytosol] | several | - | SLC7A6 | -
(reversible) | glycine [extracellular] + valine [cytosol] -> glycine [cytosol] + valine [extracellular] | several | - | SLC7A5 | -
HMR_5889 | Na+ [extracellular] + ornithine [cytosol] + valine [extracellular] -> Na+ [cytosol] + ornithine [extracellular] + valine [cytosol] | several | - | SLC7A6 | -
(reversible) | alanine [extracellular] + valine [cytosol] -> alanine [cytosol] + valine [extracellular] | several | - | SLC7A5 | -
HMR_5890 | histidine [cytosol] + Na+ [extracellular] + valine [extracellular] -> histidine [extracellular] + Na+ [cytosol] + valine [cytosol] | several | - | SLC7A6 | -
(reversible) | glutamine [extracellular] + valine [cytosol] -> glutamine [cytosol] + valine [extracellular] | several | - | SLC7A5 | -
HMR_5891 | citrulline [cytosol] + Na+ [extracellular] + valine [extracellular] -> citrulline [extracellular] + Na+ [cytosol] + valine [cytosol] | several | - | SLC7A6 | -
(reversible) | serine [extracellular] + valine [cytosol] -> serine [cytosol] + valine [extracellular] | several | - | SLC7A5 | -
HMR_9598 | chloride [extracellular] + 2 Na+ [extracellular] + valine [extracellular] -> chloride [cytosol] + 2 Na+ [cytosol] + valine [cytosol] | several | - | SLC6A9 or SLC6A14 | -
(reversible) | methionine [extracellular] + valine [cytosol] -> methionine [cytosol] + valine [extracellular] | several | - | SLC7A5 | -
(reversible) | valine [extracellular] -> valine [cytosol] | several | - | SLC7A5 or SLC36A1 or SLC7A1 or SLC43A2 | -
(reversible) | cysteine [extracellular] + valine [cytosol] -> cysteine [cytosol] + valine [extracellular] | several | - | SLC7A5 | -
(reversible) | leucine [extracellular] + valine [cytosol] -> leucine [cytosol] + valine [extracellular] | several | - | SLC7A5 | -
(reversible) | asparagine [extracellular] + valine [cytosol] -> asparagine [cytosol] + valine [extracellular] | several | - | SLC7A5 | -
(reversible) | homoserine [extracellular] + valine [cytosol] -> homoserine [cytosol] + valine [extracellular] | several | - | SLC7A5 | -
(reversible) | isoleucine [extracellular] + valine [cytosol] -> isoleucine [cytosol] + valine [extracellular] | several | - | SLC7A5 | -
HMR_8735 | H+ [cytosol] + 2 Na+ [extracellular] + serine [extracellular] -> H+ [extracellular] + 2 Na+ [cytosol] + serine [cytosol] | several | - | SLC38A5 | -
HMR_9600 | chloride [extracellular] + 2 Na+ [extracellular] + serine [extracellular] -> chloride [cytosol] + 2 Na+ [cytosol] + serine [cytosol] | several | - | SLC6A9 or SLC6A14 | -
HMR_6301 | lysine [mitochondria] + ornithine [cytosol] + H+ [inner mitochondria] -> H+ [mitochondria] + lysine [cytosol] + ornithine [mitochondria] | several | - | SLC25A15 | -
HMR_6302 | lysine [cytosol] + ornithine [mitochondria] + H+ [inner mitochondria] -> H+ [mitochondria] + lysine [mitochondria] + ornithine [cytosol] | several | - | SLC25A15 | -
HMR_6321 | H+ [cytosol] + lysine [mitochondria] -> H+ [mitochondria] + lysine [cytosol] | several | - | SLC25A15 | -
HMR_6307 | arginine [mitochondria] + ornithine [cytosol] + H+ [inner mitochondria] -> arginine [cytosol] + H+ [mitochondria] + ornithine [mitochondria] | several | - | SLC25A15 | -
HMR_6308 | arginine [cytosol] + ornithine [mitochondria] + H+ [inner mitochondria] -> arginine [mitochondria] + H+ [mitochondria] + ornithine [cytosol] | several | - | SLC25A15 | -
HMR_6324 | arginine [mitochondria] + H+ [cytosol] -> arginine [cytosol] + H+ [mitochondria] | several | - | SLC25A15 | -
HMR_6323 | arginine [cytosol] + H+ [inner mitochondria] -> arginine [mitochondria] + H+ [mitochondria] | several | - | SLC25A15 | -
Arginine Mitochondrial Transport via Ornithine Carrier (reversible) | arginine [mitochondria] + H+ [cytosol] -> arginine [cytosol] + H+ [mitochondria] | several | 4.3.2.1 | SLC25A15 | -
Arginine Mitochondrial Transport via Ornithine Carrier | arginine [cytosol] + H+ [mitochondria] -> arginine [mitochondria] + H+ [cytosol] | several | 4.3.2.1 | SLC25A15 | -
HMR_6314 | histidine [mitochondria] + ornithine [cytosol] + H+ [inner mitochondria] -> H+ [mitochondria] + histidine [cytosol] + ornithine [mitochondria] | several | - | SLC25A15 | -
HMR_6313 | H+ [cytosol] + histidine [cytosol] + ornithine [mitochondria] -> H+ [mitochondria] + histidine [mitochondria] + ornithine [cytosol] | several | - | SLC25A15 | -
HMR_6317 | citrulline [mitochondria] + ornithine [cytosol] + H+ [inner mitochondria] -> citrulline [cytosol] + H+ [mitochondria] + ornithine [mitochondria] | several | - | SLC25A15 | -
HMR_6318 | citrulline [cytosol] + H+ [cytosol] + ornithine [mitochondria] -> citrulline [mitochondria] + H+ [mitochondria] + ornithine [cytosol] | several | - | SLC25A15 | -
HMR_6327 | citrulline [mitochondria] + H+ [inner mitochondria] -> citrulline [cytosol] + H+ [mitochondria] | several | - | SLC25A15 | -
Citrulline Mitochondrial Transport via Proton Antiport (reversible) | citrulline [cytosol] -> citrulline [mitochondria] | several | 3.2.1.14 | SLC25A15 | -
Citrulline Mitochondrial Transport via Proton Antiport | citrulline [mitochondria] -> citrulline [cytosol] | several | 3.2.1.14 | SLC25A15 | -
HMR_5105 | H+ [cytosol] + ornithine [mitochondria] -> H+ [mitochondria] + ornithine [cytosol] | several | - | SLC25A15 | -
HMR_8731 | sarcosine [cytosol] -> sarcosine [mitochondria] | several | - | - | -
(reversible) | sarcosine [mitochondria] -> sarcosine [cytosol] | several | - | - | -
Transport of Glycine   via Proton Symport, Reversible, Lysosomal | glycine [lysosome] + H+ [lysosome] -> glycine [cytosol] + H+ [cytosol] | several | 2.7.1.31 | SLC36A1 | -
HMR_6525 | chloride [extracellular] + HCO3- [cytosol] -> chloride [cytosol] + HCO3- [extracellular] | several | - | CELSR3 or SLC26A4 or SLC4A2 | -
(reversible) | HCO3- [extracellular] + S-glutathionyl-ethacrynic acid [extracellular] + sulfotaurolithocholate [cytosol] -> HCO3- [cytosol] + S-glutathionyl-ethacrynic acid [cytosol] + sulfotaurolithocholate [extracellular] | several | - | SLCO1A2 and SLCO1B3 | -
HMR_1878 | HCO3- [cytosol] + taurocholate [extracellular] -> HCO3- [extracellular] + taurocholate [cytosol] | several | - | SLCO4A1 | -
(reversible) | HCO3- [extracellular] + S-glutathionyl-ethacrynic acid [extracellular] + triiodothyronine [cytosol] -> HCO3- [cytosol] + S-glutathionyl-ethacrynic acid [cytosol] + triiodothyronine [extracellular] | several | - | SLCO1A2 and SLCO1B3 | -
HMR_1914 | HCO3- [cytosol] + sulfate [extracellular] -> HCO3- [extracellular] + sulfate [cytosol] | several | - | SLC26A2 or SLC26A11 | -
(reversible) | estrone 3-sulfate [cytosol] + HCO3- [extracellular] + S-glutathionyl-2-4-dinitrobenzene [extracellular] -> estrone 3-sulfate [extracellular] + HCO3- [cytosol] + S-glutathionyl-2-4-dinitrobenzene [cytosol] | several | - | SLCO1B1 | -
HMR_6129 | estrone 3-sulfate [extracellular] + HCO3- [cytosol] -> estrone 3-sulfate [cytosol] + HCO3- [extracellular] | several | - | SLCO4A1 or SLCO2B1 | -
HMR 7944 | estrone 3-sulfate [cytosol] -> estrone 3-sulfate [endoplasmic reticulum] | several | - | - | -
(reversible) | estrone 3-sulfate [endoplasmic reticulum] -> estrone 3-sulfate [cytosol] | several | - | - | -
(reversible) | bilirubin-bisglucuronoside [cytosol] + HCO3- [extracellular] + S-glutathionyl-ethacrynic acid [extracellular] -> bilirubin-bisglucuronoside [extracellular] + HCO3- [cytosol] + S-glutathionyl-ethacrynic acid [cytosol] | several | - | SLCO1B1 | -
HMR_6138 | bilirubin-bisglucuronoside [extracellular] + HCO3- [cytosol] + S-glutathionyl-ethacrynic acid [cytosol] -> bilirubin-bisglucuronoside [cytosol] + HCO3- [extracellular] + S-glutathionyl-ethacrynic acid [extracellular] | several | - | SLCO1B1 | -
Bilirubin Beta-Diglucuronide Transport Mdr | ATP [cytosol] + bilirubin-bisglucuronoside [cytosol] + H2O [cytosol] -> ADP [cytosol] + bilirubin-bisglucuronoside [extracellular] + H+ [cytosol] + Pi [cytosol] | several | - | ABCC1 | -
Glucuronidated Compound Transport | bilirubin-bisglucuronoside [cytosol] -> bilirubin-bisglucuronoside [endoplasmic reticulum] | several | - | - | -
HMR_1895 | ATP [endoplasmic reticulum] + bilirubin-bisglucuronoside [endoplasmic reticulum] + H2O [endoplasmic reticulum] -> ADP [endoplasmic reticulum] + bilirubin-bisglucuronoside [extracellular] + Pi [endoplasmic reticulum] | several | - | ABCC1 | -
Glucuronidated Compound Transport (reversible) | bilirubin-bisglucuronoside [endoplasmic reticulum] -> bilirubin-bisglucuronoside [cytosol] | several | - | - | -
(reversible) | glutathionyl-leukotriene C4 [extracellular] + HCO3- [extracellular] + prostaglandin E1 [cytosol] -> glutathionyl-leukotriene C4 [cytosol] + HCO3- [cytosol] + prostaglandin E1 [extracellular] | several | - | SLCO1B1 | -
HMR_5443 | ATP [cytosol] + glutathionyl-leukotriene C4 [cytosol] + H2O [cytosol] -> ADP [cytosol] + glutathionyl-leukotriene C4 [extracellular] + Pi [cytosol] | several | - | ABCC5 | -
HMR_6190 | glutathionyl-leukotriene C4 [cytosol] + HCO3- [cytosol] + prostaglandin E1 [extracellular] -> glutathionyl-leukotriene C4 [extracellular] + HCO3- [extracellular] + prostaglandin E1 [cytosol] | several | - | SLCO1B1 | -
12-Dehydrocholic acid transport via bicarbonate countertransport (reversible) | HCO3- [extracellular] + 12-Dehydrocholic acid; 12-Oxodeoxycholic acid; 12oxo-3alpha,7alpha-Dihydroxy-5beta-cholan-24-oic acid [cytosol] -> HCO3- [cytosol] + 12-Dehydrocholic acid; 12-Oxodeoxycholic acid; 12oxo-3alpha,7alpha-Dihydroxy-5beta-cholan-24-oic acid [extracellular] | several | - | SLC51A | -
12-Dehydrocholic acid transport via bicarbonate countertransport | HCO3- [cytosol] + 12-Dehydrocholic acid; 12-Oxodeoxycholic acid; 12oxo-3alpha,7alpha-Dihydroxy-5beta-cholan-24-oic acid [extracellular] -> HCO3- [extracellular] + 12-Dehydrocholic acid; 12-Oxodeoxycholic acid; 12oxo-3alpha,7alpha-Dihydroxy-5beta-cholan-24-oic acid [cytosol] | several | - | SLC51A | -
12-Dehydrocholic acid ABC bile acid transporter | ATP [cytosol] + H2O [cytosol] + 12-Dehydrocholic acid; 12-Oxodeoxycholic acid; 12oxo-3alpha,7alpha-Dihydroxy-5beta-cholan-24-oic acid [cytosol] -> ADP [cytosol] + H+ [cytosol] + Pi [cytosol] + 12-Dehydrocholic acid; 12-Oxodeoxycholic acid; 12oxo-3alpha,7alpha-Dihydroxy-5beta-cholan-24-oic acid [extracellular] | several | - | ABCC4 | -
3-Dehydrochenodeoxycholic acid transport via bicarbonate countertransport (reversible) | HCO3- [extracellular] + 3-Dehydrochenodeoxychollyc acid; 7oxo-3alpha-hydroxy-5beta-cholan-24-oic acid [cytosol] -> HCO3- [cytosol] + 3-Dehydrochenodeoxychollyc acid; 7oxo-3alpha-hydroxy-5beta-cholan-24-oic acid [extracellular] | several | - | SLC51A | -
3-Dehydrochenodeoxycholic acid transport via bicarbonate countertransport | HCO3- [cytosol] + 3-Dehydrochenodeoxychollyc acid; 7oxo-3alpha-hydroxy-5beta-cholan-24-oic acid [extracellular] -> HCO3- [extracellular] + 3-Dehydrochenodeoxychollyc acid; 7oxo-3alpha-hydroxy-5beta-cholan-24-oic acid [cytosol] | several | - | SLC51A | -
3-Dehydrochenodeoxycholic acid ABC bile acid transporter | ATP [cytosol] + H2O [cytosol] + 3-Dehydrochenodeoxychollyc acid; 7oxo-3alpha-hydroxy-5beta-cholan-24-oic acid [cytosol] -> ADP [cytosol] + H+ [cytosol] + Pi [cytosol] + 3-Dehydrochenodeoxychollyc acid; 7oxo-3alpha-hydroxy-5beta-cholan-24-oic acid [extracellular] | several | - | ABCC4 | -
3-Dehydrocholic acid  transport via bicarbonate countertransport (reversible) | HCO3- [extracellular] + 3-Dehydrocholic acid; 3oxo-7alpha,12alpha-Dihydroxy-5beta-cholan-24-oic acid [cytosol] -> HCO3- [cytosol] + 3-Dehydrocholic acid; 3oxo-7alpha,12alpha-Dihydroxy-5beta-cholan-24-oic acid [extracellular] | several | - | SLC51A | -
3-Dehydrocholic acid  transport via bicarbonate countertransport | HCO3- [cytosol] + 3-Dehydrocholic acid; 3oxo-7alpha,12alpha-Dihydroxy-5beta-cholan-24-oic acid [extracellular] -> HCO3- [extracellular] + 3-Dehydrocholic acid; 3oxo-7alpha,12alpha-Dihydroxy-5beta-cholan-24-oic acid [cytosol] | several | - | SLC51A | -
3-Dehydrocholic acid  ABC bile acid transporter | ATP [cytosol] + H2O [cytosol] + 3-Dehydrocholic acid; 3oxo-7alpha,12alpha-Dihydroxy-5beta-cholan-24-oic acid [cytosol] -> ADP [cytosol] + H+ [cytosol] + Pi [cytosol] + 3-Dehydrocholic acid; 3oxo-7alpha,12alpha-Dihydroxy-5beta-cholan-24-oic acid [extracellular] | several | - | ABCC4 | -
3-dehydro-deoxycholic acid transport via bicarbonate countertransport (reversible) | HCO3- [extracellular] + 3-dehydro-Deoxycholate [cytosol] -> HCO3- [cytosol] + 3-dehydro-Deoxycholate [extracellular] | several | - | SLC51A | -
3-dehydro-deoxycholic acid transport via bicarbonate countertransport | HCO3- [cytosol] + 3-dehydro-Deoxycholate [extracellular] -> HCO3- [extracellular] + 3-dehydro-Deoxycholate [cytosol] | several | - | SLC51A | -
3-dehydro-lithocholic acid transport via bicarbonate countertransport (reversible) | HCO3- [extracellular] + 3-dehydro-Lithocholate [cytosol] -> HCO3- [cytosol] + 3-dehydro-Lithocholate [extracellular] | several | - | SLC51A | -
3-dehydro-lithocholic acid transport via bicarbonate countertransport | HCO3- [cytosol] + 3-dehydro-Lithocholate [extracellular] -> HCO3- [extracellular] + 3-dehydro-Lithocholate [cytosol] | several | - | SLC51A | -
7-Dehydrochenodeoxycholic acid transport via bicarbonate countertransport (reversible) | HCO3- [extracellular] + 7-Dehydrochenodeoxycholic acid; 7oxo-3alpha-hydroxy-5beta-cholan-24-oic acid [cytosol] -> HCO3- [cytosol] + 7-Dehydrochenodeoxycholic acid; 7oxo-3alpha-hydroxy-5beta-cholan-24-oic acid [extracellular] | several | - | SLC51A | -
7-Dehydrochenodeoxycholic acid transport via bicarbonate countertransport | HCO3- [cytosol] + 7-Dehydrochenodeoxycholic acid; 7oxo-3alpha-hydroxy-5beta-cholan-24-oic acid [extracellular] -> HCO3- [extracellular] + 7-Dehydrochenodeoxycholic acid; 7oxo-3alpha-hydroxy-5beta-cholan-24-oic acid [cytosol] | several | - | SLC51A | -
7-Dehydrochenodeoxycholic acid ABC bile acid transporter | ATP [cytosol] + H2O [cytosol] + 7-Dehydrochenodeoxycholic acid; 7oxo-3alpha-hydroxy-5beta-cholan-24-oic acid [cytosol] -> ADP [cytosol] + H+ [cytosol] + Pi [cytosol] + 7-Dehydrochenodeoxycholic acid; 7oxo-3alpha-hydroxy-5beta-cholan-24-oic acid [extracellular] | several | - | ABCC4 | -
7-Dehydrocholic acid transport via bicarbonate countertransport (reversible) | HCO3- [extracellular] + 7-Dehydrocholic acid; 7-Oxodeoxycholic acid; 7oxo-3alpha,12alpha-Dihydroxy-5beta-cholan-24-oic acid [cytosol] -> HCO3- [cytosol] + 7-Dehydrocholic acid; 7-Oxodeoxycholic acid; 7oxo-3alpha,12alpha-Dihydroxy-5beta-cholan-24-oic acid [extracellular] | several | - | SLC51A | -
7-Dehydrocholic acid transport via bicarbonate countertransport | HCO3- [cytosol] + 7-Dehydrocholic acid; 7-Oxodeoxycholic acid; 7oxo-3alpha,12alpha-Dihydroxy-5beta-cholan-24-oic acid [extracellular] -> HCO3- [extracellular] + 7-Dehydrocholic acid; 7-Oxodeoxycholic acid; 7oxo-3alpha,12alpha-Dihydroxy-5beta-cholan-24-oic acid [cytosol] | several | - | SLC51A | -
7-Dehydrocholic acid ABC bile acid transporter | ATP [cytosol] + H2O [cytosol] + 7-Dehydrocholic acid; 7-Oxodeoxycholic acid; 7oxo-3alpha,12alpha-Dihydroxy-5beta-cholan-24-oic acid [cytosol] -> ADP [cytosol] + H+ [cytosol] + Pi [cytosol] + 7-Dehydrocholic acid; 7-Oxodeoxycholic acid; 7oxo-3alpha,12alpha-Dihydroxy-5beta-cholan-24-oic acid [extracellular] | several | - | ABCC4 | -
Cholic acid 3-sulfate transport via bicarbonate countertransport (reversible) | HCO3- [extracellular] + Cholic acid 3-sulfate [cytosol] -> HCO3- [cytosol] + Cholic acid 3-sulfate [extracellular] | several | - | SLCO1B3 | -
Cholic acid 3-sulfate transport via bicarbonate countertransport | HCO3- [cytosol] + Cholic acid 3-sulfate [extracellular] -> HCO3- [extracellular] + Cholic acid 3-sulfate [cytosol] | several | - | SLCO1B3 | -
Cholic acid 3-sulfate ABC bile acid transporter | ATP [cytosol] + H2O [cytosol] + Cholic acid 3-sulfate [cytosol] -> ADP [cytosol] + H+ [cytosol] + Pi [cytosol] + Cholic acid 3-sulfate [extracellular] | several | - | ABCC4 | -
Coprostanol transport via bicarbonate countertransport (reversible) | HCO3- [extracellular] + Coprostanol [cytosol] -> HCO3- [cytosol] + Coprostanol [extracellular] | several | - | SLC51A | -
Coprostanol transport via bicarbonate countertransport | HCO3- [cytosol] + Coprostanol [extracellular] -> HCO3- [extracellular] + Coprostanol [cytosol] | several | - | SLC51A | -
Coprostanol ABC bile acid transporter | ATP [cytosol] + H2O [cytosol] + Coprostanol [cytosol] -> ADP [cytosol] + H+ [cytosol] + Pi [cytosol] + Coprostanol [extracellular] | several | - | ABCC4 | -
Deoxycholic acid 3-sulfate transport via bicarbonate countertransport (reversible) | HCO3- [extracellular] + Deoxycholic acid 3-sulfate [cytosol] -> HCO3- [cytosol] + Deoxycholic acid 3-sulfate [extracellular] | several | - | SLCO1B3 | -
Deoxycholic acid 3-sulfate transport via bicarbonate countertransport | HCO3- [cytosol] + Deoxycholic acid 3-sulfate [extracellular] -> HCO3- [extracellular] + Deoxycholic acid 3-sulfate [cytosol] | several | - | SLCO1B3 | -
Deoxycholic acid 3-sulfate ABC bile acid transporter | ATP [cytosol] + H2O [cytosol] + Deoxycholic acid 3-sulfate [cytosol] -> ADP [cytosol] + H+ [cytosol] + Pi [cytosol] + Deoxycholic acid 3-sulfate [extracellular] | several | - | ABCC4 | -
Glycocholic acid 3-sulfate transport via bicarbonate countertransport (reversible) | HCO3- [extracellular] + Glycocholic acid 3-sulfate [cytosol] -> HCO3- [cytosol] + Glycocholic acid 3-sulfate [extracellular] | several | - | SLCO1B3 | -
Glycocholic acid 3-sulfate transport via bicarbonate countertransport | HCO3- [cytosol] + Glycocholic acid 3-sulfate [extracellular] -> HCO3- [extracellular] + Glycocholic acid 3-sulfate [cytosol] | several | - | SLCO1B3 | -
Glycocholic acid 3-sulfate ABC bile acid transporter | ATP [cytosol] + H2O [cytosol] + Glycocholic acid 3-sulfate [cytosol] -> ADP [cytosol] + H+ [cytosol] + Pi [cytosol] + Glycocholic acid 3-sulfate [extracellular] | several | - | ABCC4 | -
Glycochenodeoxycholic acid 3-sulfate via bicarbonate countertransport (reversible) | HCO3- [extracellular] + Glycochenodeoxycholic acid 3-sulfate [cytosol] -> HCO3- [cytosol] + Glycochenodeoxycholic acid 3-sulfate [extracellular] | several | - | SLCO1B3 | -
Glycochenodeoxycholic acid 3-sulfate via bicarbonate countertransport | HCO3- [cytosol] + Glycochenodeoxycholic acid 3-sulfate [extracellular] -> HCO3- [extracellular] + Glycochenodeoxycholic acid 3-sulfate [cytosol] | several | - | SLCO1B3 | -
Glycochenodeoxycholic acid 3-sulfate ABC bile acid transporter | ATP [cytosol] + H2O [cytosol] + Glycochenodeoxycholic acid 3-sulfate [cytosol] -> ADP [cytosol] + H+ [cytosol] + Pi [cytosol] + Glycochenodeoxycholic acid 3-sulfate [extracellular] | several | - | ABCC4 | -
Glycodeoxycholic acid 3-sulfate via bicarbonate countertransport (reversible) | HCO3- [extracellular] + Glycodeoxycholic acid 3-sulfate [cytosol] -> HCO3- [cytosol] + Glycodeoxycholic acid 3-sulfate [extracellular] | several | - | SLCO1B3 | -
Glycodeoxycholic acid 3-sulfate via bicarbonate countertransport | HCO3- [cytosol] + Glycodeoxycholic acid 3-sulfate [extracellular] -> HCO3- [extracellular] + Glycodeoxycholic acid 3-sulfate [cytosol] | several | - | SLCO1B3 | -
Glycodeoxycholic acid 3-sulfate ABC bile acid transporter | ATP [cytosol] + H2O [cytosol] + Glycodeoxycholic acid 3-sulfate [cytosol] -> ADP [cytosol] + H+ [cytosol] + Pi [cytosol] + Glycodeoxycholic acid 3-sulfate [extracellular] | several | - | ABCC4 | -
Glycoursodeoxycholic acid 3-sulfate via bicarbonate countertransport (reversible) | HCO3- [extracellular] + Glycoursodeoxycholic acid 3-sulfate [cytosol] -> HCO3- [cytosol] + Glycoursodeoxycholic acid 3-sulfate [extracellular] | several | - | SLCO1B3 | -
Glycoursodeoxycholic acid 3-sulfate via bicarbonate countertransport | HCO3- [cytosol] + Glycoursodeoxycholic acid 3-sulfate [extracellular] -> HCO3- [extracellular] + Glycoursodeoxycholic acid 3-sulfate [cytosol] | several | - | SLCO1B3 | -
Glycoursodeoxycholic acid 3-sulfate ABC bile acid transporter | ATP [cytosol] + H2O [cytosol] + Glycoursodeoxycholic acid 3-sulfate [cytosol] -> ADP [cytosol] + H+ [cytosol] + Pi [cytosol] + Glycoursodeoxycholic acid 3-sulfate [extracellular] | several | - | ABCC4 | -
hyocholic acid transport via bicarbonate countertransport (reversible) | HCO3- [extracellular] + Hyocholic acid; gamma-Muricholate [cytosol] -> HCO3- [cytosol] + Hyocholic acid; gamma-Muricholate [extracellular] | several | - | SLC51A | -
hyocholic acid transport via bicarbonate countertransport | HCO3- [cytosol] + Hyocholic acid; gamma-Muricholate [extracellular] -> HCO3- [extracellular] + Hyocholic acid; gamma-Muricholate [cytosol] | several | - | SLC51A | -
Isochenodeoxycholic acid transport via bicarbonate countertransport (reversible) | HCO3- [extracellular] + Isochenodeoxycholic acid; 3beta,7alpha-Dihydroxy-5beta-cholanic acid [cytosol] -> HCO3- [cytosol] + Isochenodeoxycholic acid; 3beta,7alpha-Dihydroxy-5beta-cholanic acid [extracellular] | several | - | SLC51A | -
Isochenodeoxycholic acid transport via bicarbonate countertransport | HCO3- [cytosol] + Isochenodeoxycholic acid; 3beta,7alpha-Dihydroxy-5beta-cholanic acid [extracellular] -> HCO3- [extracellular] + Isochenodeoxycholic acid; 3beta,7alpha-Dihydroxy-5beta-cholanic acid [cytosol] | several | - | SLC51A | -
Isochenodeoxycholic acid ABC bile acid transporter | ATP [cytosol] + H2O [cytosol] + Isochenodeoxycholic acid; 3beta,7alpha-Dihydroxy-5beta-cholanic acid [cytosol] -> ADP [cytosol] + H+ [cytosol] + Pi [cytosol] + Isochenodeoxycholic acid; 3beta,7alpha-Dihydroxy-5beta-cholanic acid [extracellular] | several | - | ABCC4 | -
Isocholic acid transport via bicarbonate countertransport (reversible) | HCO3- [extracellular] + Isochenodeoxycholic acid; 3beta,7alpha,12alpha-Trihydroxy-5beta-cholanic acid [cytosol] -> HCO3- [cytosol] + Isochenodeoxycholic acid; 3beta,7alpha,12alpha-Trihydroxy-5beta-cholanic acid [extracellular] | several | - | SLC51A | -
Isocholic acid transport via bicarbonate countertransport | HCO3- [cytosol] + Isochenodeoxycholic acid; 3beta,7alpha,12alpha-Trihydroxy-5beta-cholanic acid [extracellular] -> HCO3- [extracellular] + Isochenodeoxycholic acid; 3beta,7alpha,12alpha-Trihydroxy-5beta-cholanic acid [cytosol] | several | - | SLC51A | -
Isocholic acid ABC bile acid transporter | ATP [cytosol] + H2O [cytosol] + Isochenodeoxycholic acid; 3beta,7alpha,12alpha-Trihydroxy-5beta-cholanic acid [cytosol] -> ADP [cytosol] + H+ [cytosol] + Pi [cytosol] + Isochenodeoxycholic acid; 3beta,7alpha,12alpha-Trihydroxy-5beta-cholanic acid [extracellular] | several | - | ABCC4 | -
Lithocholic acid 3-sulfate transport via bicarbonate countertransport (reversible) | HCO3- [extracellular] + Lithocholic acid 3-sulfate [cytosol] -> HCO3- [cytosol] + Lithocholic acid 3-sulfate [extracellular] | several | - | SLCO1B3 | -
Lithocholic acid 3-sulfate transport via bicarbonate countertransport | HCO3- [cytosol] + Lithocholic acid 3-sulfate [extracellular] -> HCO3- [extracellular] + Lithocholic acid 3-sulfate [cytosol] | several | - | SLCO1B3 | -
Lithocholic acid 3-sulfate ABC bile acid transporter | ATP [cytosol] + H2O [cytosol] + Lithocholic acid 3-sulfate [cytosol] -> ADP [cytosol] + H+ [cytosol] + Pi [cytosol] + Lithocholic acid 3-sulfate [extracellular] | several | - | ABCC4 | -
Taurocholic acid 3-sulfate transport via bicarbonate countertransport (reversible) | HCO3- [extracellular] + Taurocholic acid 3-sulfate [cytosol] -> HCO3- [cytosol] + Taurocholic acid 3-sulfate [extracellular] | several | - | SLCO1B3 | -
HMR_4946 | 2 HCO3- [cytosol] + sulfate [extracellular] -> 2 HCO3- [extracellular] + sulfate [cytosol] | several | - | SLC26A2 or SLC26A11 | -
Taurochenodeoxycholic acid 3-sulfate transport via bicarbonate countertransport (reversible) | HCO3- [extracellular] + Taurochenodeoxycholic acid 3-sulfate [cytosol] -> HCO3- [cytosol] + Taurochenodeoxycholic acid 3-sulfate [extracellular] | several | - | SLCO1B3 | -
HMR_5432 | HCO3- [cytosol] + Na+ [cytosol] -> HCO3- [extracellular] + Na+ [extracellular] | several | - | SLC4A7 | -
Taurodeoxycholic acid 3-sulfate transport via bicarbonate countertransport (reversible) | HCO3- [extracellular] + Taurodeoxycholic acid 3-sulfate [cytosol] -> HCO3- [cytosol] + Taurodeoxycholic acid 3-sulfate [extracellular] | several | - | SLCO1B3 | -
HMR_5448 | HCO3- [cytosol] + 2 Na+ [cytosol] -> HCO3- [extracellular] + 2 Na+ [extracellular] | several | - | SLC4A5 | -
taurohyocholic acid transport via bicarbonate countertransport (reversible) | HCO3- [extracellular] + Taurohyocholic acid; N-(3alpha,6alpha,7alpha-Trihydroxy-5beta-cholan-24-oyl)taurine [cytosol] -> HCO3- [cytosol] + Taurohyocholic acid; N-(3alpha,6alpha,7alpha-Trihydroxy-5beta-cholan-24-oyl)taurine [extracellular] | several | - | SLC51A | -
HMR_6091 | HCO3- [cytosol] + S-glutathionyl-ethacrynic acid [cytosol] + sulfotaurolithocholate [extracellular] -> HCO3- [extracellular] + S-glutathionyl-ethacrynic acid [extracellular] + sulfotaurolithocholate [cytosol] | several | - | SLCO1A2 and SLCO1B3 | -
Tauroursodeoxycholic acid 3-sulfate transport via bicarbonate countertransport (reversible) | HCO3- [extracellular] + Tauroursodeoxycholic acid 3-sulfate [cytosol] -> HCO3- [cytosol] + Tauroursodeoxycholic acid 3-sulfate [extracellular] | several | - | SLCO1B3 | -
HMR_6096 | HCO3- [cytosol] + thyroxine [extracellular] -> HCO3- [extracellular] + thyroxine [cytosol] | several | - | SLCO4A1 | -
Ursocholic acid transport via bicarbonate countertransport (reversible) | HCO3- [extracellular] + Ursocholic acid; 3alpha,7beta,12alpha-Trihydroxy-5beta-cholan-24-oic acid; 3alpha,7beta,12alpha-Trihydroxy-5beta-cholanic acid; 7beta-Hydroxyisocholic acid; 7-Epicholic acid [cytosol] -> HCO3- [cytosol] + Ursocholic acid; 3alpha,7beta,12alpha-Trihydroxy-5beta-cholan-24-oic acid; 3alpha,7beta,12alpha-Trihydroxy-5beta-cholanic acid; 7beta-Hydroxyisocholic acid; 7-Epicholic acid [extracellular] | several | - | SLC51A | -
HMR_6098 | HCO3- [cytosol] + triiodothyronine [extracellular] -> HCO3- [extracellular] + triiodothyronine [cytosol] | several | - | SLCO4A1 | -
Ursodeoxycholic acid 3-sulfate transport via bicarbonate countertransport (reversible) | HCO3- [extracellular] + Ursodeoxycholic acid 3-sulfate [cytosol] -> HCO3- [cytosol] + Ursodeoxycholic acid 3-sulfate [extracellular] | several | - | SLCO1B3 | -
HMR_6101 | HCO3- [cytosol] + prostaglandin E2 [extracellular] -> HCO3- [extracellular] + prostaglandin E2 [cytosol] | several | - | SLCO4A1 | -
Ursodeoxycholic acid transport via bicarbonate countertransport (reversible) | HCO3- [extracellular] + ursodeoxycholate [cytosol] -> HCO3- [cytosol] + ursodeoxycholate [extracellular] | several | - | SLC51A | -
HMR_6116 | HCO3- [cytosol] + S-glutathionyl-ethacrynic acid [cytosol] + triiodothyronine [extracellular] -> HCO3- [extracellular] + S-glutathionyl-ethacrynic acid [extracellular] + triiodothyronine [cytosol] | several | - | SLCO1A2 and SLCO1B3 | -